MYb176 (Mvgnu/glyclact): Threonine and Lysine Metabolism
Organism: an organism or community that the file does not name
18 reactions and 23 genes.
The model file names no subsystems; reactions are grouped by the subsystem or pathway that their identifiers have in BiGG, VMH, KEGG or MetaCyc, so a group may be only a fragment of its pathway.

reaction | equation | compartment | EC | gene rule | PMID
ASPK: Aspartate kinase | L-Aspartate + ATP ⇌ 4-Phospho-L-aspartate + ADP | cytosol | 2.7.2.4 | GAPJFNCP_02117 or GAPJFNCP_02433 or GAPJFNCP_04027 | -
ASAD: Aspartate-semialdehyde dehydrogenase | L-Aspartate 4-semialdehyde + Nicotinamide adenine dinucleotide phosphate + Phosphate ⇌ 4-Phospho-L-aspartate + H+ + Nicotinamide adenine dinucleotide phosphate - reduced | cytosol | 1.2.1.11 | GAPJFNCP_00914 or GAPJFNCP_03115 | -
ATHRDHr: L-allo-threonine dehydrogenase | L-Allo-threonine + Nicotinamide adenine dinucleotide phosphate ⇌ L-2-Amino-3-oxobutanoate + H+ + Nicotinamide adenine dinucleotide phosphate - reduced | cytosol | 1.1.1.381 | GAPJFNCP_00068 | -
HSDy: Homoserine dehydrogenase (NADPH) | L-Homoserine + Nicotinamide adenine dinucleotide phosphate ⇌ L-Aspartate 4-semialdehyde + H+ + Nicotinamide adenine dinucleotide phosphate - reduced | cytosol | 1.1.1.3 | GAPJFNCP_02433 or GAPJFNCP_04027 | -
DHDPS: Dihydrodipicolinate synthase | L-Aspartate 4-semialdehyde + Pyruvate → 2,3-Dihydrodipicolinate + 2 H2O + H+ | cytosol | - | GAPJFNCP_01006 or GAPJFNCP_04046 | -
DHDPRy: Dihydrodipicolinate reductase (NADPH) | 2,3-Dihydrodipicolinate + H+ + Nicotinamide adenine dinucleotide phosphate - reduced → Nicotinamide adenine dinucleotide phosphate + 2,3,4,5-Tetrahydrodipicolinate | cytosol | 1.3.1.26 | GAPJFNCP_02470 | -
THDPS: Tetrahydrodipicolinate succinylase | H2O + Succinyl-CoA + 2,3,4,5-Tetrahydrodipicolinate → Coenzyme A + N-Succinyl-2-L-amino-6-oxoheptanedioate | cytosol | 2.3.1.117 | GAPJFNCP_02599 | -
SDPTA: Succinyldiaminopimelate transaminase | 2-Oxoglutarate + N-Succinyl-LL-2,6-diaminoheptanedioate ⇌ L-Glutamate + N-Succinyl-2-L-amino-6-oxoheptanedioate | cytosol | 2.6.1.17 | GAPJFNCP_01416 or GAPJFNCP_01698 or GAPJFNCP_04224 | -
HSK: Homoserine kinase | ATP + L-Homoserine → ADP + H+ + O-Phospho-L-homoserine | cytosol | 2.7.1.39 | GAPJFNCP_02434 | -
THRS: Threonine synthase | H2O + O-Phospho-L-homoserine → Phosphate + L-Threonine | cytosol | 4.2.3.1 | GAPJFNCP_02435 | -
THRA: Threonine aldolase | L-Threonine → Acetaldehyde + Glycine | cytosol | 4.1.2.48, 4.1.2.5 | GAPJFNCP_01086 or GAPJFNCP_01733 | -
PTHRpp: Phospho-L-threonine phosphatase (periplasmic) | H2O + L-Threonine O-3-phosphate → Phosphate + L-Threonine | periplasm | 3.1.3 | GAPJFNCP_02150 | -
SDPDS: Succinyl-diaminopimelate desuccinylase | H2O + N-Succinyl-LL-2,6-diaminoheptanedioate → LL-2,6-Diaminoheptanedioate + Succinate | cytosol | 3.5.1.18 | GAPJFNCP_00997 | -
DAPE: Diaminopimelate epimerase | LL-2,6-Diaminoheptanedioate ⇌ Meso-2,6-Diaminoheptanedioate | cytosol | 5.1.1.7 | GAPJFNCP_04135 | -
DAPDC: Diaminopimelate decarboxylase | Meso-2,6-Diaminoheptanedioate + H+ → CO2 + L-Lysine | cytosol | 4.1.1.20 | GAPJFNCP_03046 | -
LYSAM: Lysine 2,3-aminomutase | L-Lysine ⇌ (3S)-3,6-Diaminohexanoate | cytosol | 5.4.3.2 | GAPJFNCP_02222 | -
LYSDC: Lysine decarboxylase | H+ + L-Lysine → 1,5-Diaminopentane + CO2 | cytosol | 4.1.1.18 | GAPJFNCP_02620 | -
THRA2: L-allo-Threonine Aldolase | L-Allo-threonine → Acetaldehyde + Glycine | cytosol | - | GAPJFNCP_01086 or GAPJFNCP_01733 | -